Phenylalanine, tyrosine and tryptophan biosynthesis - Escherichia coli O104:H4 2011C-3493 (EAEC)
KEGG pathway esl00400
Organism: Escherichia coli O104:H4 2011C-3493 (EAEC) (Prokaryotes > Bacteria > Enterobacteria > Escherichia)
Derived from the reference map by orthology, which does not show that the pathway is active here.
Class: Metabolism > Amino acid metabolism

## Shikimate pathway, phosphoenolpyruvate + erythrose-4P => chorismate (module M00022, complete in this genome)
1. Phosphoenolpyruvate + D-Erythrose 4-phosphate => 2-Dehydro-3-deoxy-D-arabino-heptonate 7-phosphate. Phosphoenolpyruvate + D-Erythrose 4-phosphate + H2O <=> 2-Dehydro-3-deoxy-D-arabino-heptonate 7-phosphate + Orthophosphate (R01826, EC 2.5.1.54). Catalysed by 3-deoxy-7-phosphoheptulonate synthase: O3K_06425, O3K_11710, O3K_17900.
2. 2-Dehydro-3-deoxy-D-arabino-heptonate 7-phosphate => 3-Dehydroquinate. 2-Dehydro-3-deoxy-D-arabino-heptonate 7-phosphate <=> 3-Dehydroquinate + Orthophosphate (R03083, EC 4.2.3.4). Catalysed by 3-dehydroquinate synthase: aroB (O3K_02125).
3. 3-Dehydroquinate <=> 3-Dehydroshikimate. 3-Dehydroquinate <=> 3-Dehydroshikimate + H2O (R03084, EC 4.2.1.10). Catalysed by 3-dehydroquinate dehydratase I: aroD (O3K_11770).
4. 3-Dehydroshikimate <=> Shikimate. Shikimate + NADP+ <=> 3-Dehydroshikimate + NADPH + H+ (R02413, EC 1.1.1.25, 1.1.1.282). Catalysed by shikimate dehydrogenase: aroE (O3K_02595); quinate/shikimate dehydrogenase: O3K_11775.
5. Shikimate => Shikimate 3-phosphate. ATP + Shikimate <=> ADP + Shikimate 3-phosphate (R02412, EC 2.7.1.71). Catalysed by shikimate kinase: aroK (O3K_02120), aroL (O3K_19570).
6. Shikimate 3-phosphate <=> 5-O-(1-Carboxyvinyl)-3-phosphoshikimate. Phosphoenolpyruvate + Shikimate 3-phosphate <=> Orthophosphate + 5-O-(1-Carboxyvinyl)-3-phosphoshikimate (R03460, EC 2.5.1.19). Catalysed by 3-phosphoshikimate 1-carboxyvinyltransferase: O3K_16810.
7. 5-O-(1-Carboxyvinyl)-3-phosphoshikimate => Chorismate. 5-O-(1-Carboxyvinyl)-3-phosphoshikimate <=> Chorismate + Orthophosphate (R01714, EC 4.2.3.5). Catalysed by chorismate synthase: O3K_07850.

## Tryptophan biosynthesis, chorismate => tryptophan (module M00023, complete in this genome)
1. Chorismate => Anthranilate. Chorismate + Ammonia <=> Anthranilate + Pyruvate + H2O (R00985, EC 4.1.3.27). Catalysed by anthranilate synthase component I: O3K_14025; anthranilate synthase/phosphoribosyltransferase: O3K_14030. Alternatively: Chorismate + L-Glutamine <=> Anthranilate + Pyruvate + L-Glutamate (R00986, EC 4.1.3.27). Catalysed by anthranilate synthase component I: O3K_14025; anthranilate synthase/phosphoribosyltransferase: O3K_14030.
2. Anthranilate <=> N-(5-Phospho-D-ribosyl)anthranilate. N-(5-Phospho-D-ribosyl)anthranilate + Diphosphate <=> Anthranilate + 5-Phospho-alpha-D-ribose 1-diphosphate (R01073, EC 2.4.2.18). Catalysed by anthranilate synthase/phosphoribosyltransferase: O3K_14030.
3. N-(5-Phospho-D-ribosyl)anthranilate <=> 1-(2-Carboxyphenylamino)-1-deoxy-D-ribulose 5-phosphate (R03509, EC 5.3.1.24). Catalysed by indole-3-glycerol phosphate synthase / phosphoribosylanthranilate isomerase: O3K_14035.
4. 1-(2-Carboxyphenylamino)-1-deoxy-D-ribulose 5-phosphate <=> Indoleglycerol phosphate. 1-(2-Carboxyphenylamino)-1-deoxy-D-ribulose 5-phosphate <=> Indoleglycerol phosphate + CO2 + H2O (R03508, EC 4.1.1.48). Catalysed by indole-3-glycerol phosphate synthase / phosphoribosylanthranilate isomerase: O3K_14035.
5. Indoleglycerol phosphate <=> L-Tryptophan. L-Serine + Indoleglycerol phosphate <=> L-Tryptophan + D-Glyceraldehyde 3-phosphate + H2O (R02722, EC 4.2.1.20). Catalysed by tryptophan synthase alpha chain: trpA (O3K_14045); tryptophan synthase beta chain: O3K_14040.

## Phenylalanine biosynthesis, chorismate => phenylpyruvate => phenylalanine (module M00024, complete in this genome)
1. Chorismate <=> Prephenate (R01715, EC 5.4.99.5). Catalysed by chorismate mutase / prephenate dehydratase: pheA (O3K_06435); chorismate mutase / prephenate dehydrogenase: tyrA (O3K_06430).
2. Prephenate => Phenylpyruvate. Prephenate <=> Phenylpyruvate + H2O + CO2 (R01373, EC 4.2.1.51). Catalysed by chorismate mutase / prephenate dehydratase: pheA.
3. Phenylpyruvate <=> L-Phenylalanine. L-Phenylalanine + 2-Oxoglutarate <=> Phenylpyruvate + L-Glutamate (R00694, EC 2.6.1.1, 2.6.1.57, 2.6.1.9). Catalysed by aspartate aminotransferase: O3K_16705; histidinol-phosphate aminotransferase: O3K_09310; aromatic-amino-acid transaminase: O3K_23585.

## Tyrosine biosynthesis, chorismate => HPP => tyrosine (module M00025, complete in this genome)
1. Chorismate <=> Prephenate. Reaction R01715 (pheA, tyrA), as in step 1 of module M00024.
2. Prephenate <=> 3-(4-Hydroxyphenyl)pyruvate. Prephenate + NAD+ <=> 3-(4-Hydroxyphenyl)pyruvate + CO2 + NADH + H+ (R01728, EC 1.3.1.12). Catalysed by chorismate mutase / prephenate dehydrogenase: tyrA.
3. 3-(4-Hydroxyphenyl)pyruvate <=> L-Tyrosine. L-Tyrosine + 2-Oxoglutarate <=> 3-(4-Hydroxyphenyl)pyruvate + L-Glutamate (R00734, EC 2.6.1.1, 2.6.1.57, 2.6.1.9). Catalysed by aspartate aminotransferase: O3K_16705; histidinol-phosphate aminotransferase: O3K_09310; aromatic-amino-acid transaminase: O3K_23585.

## Further reactions
- Prephenate => L-Arogenate. Oxaloacetate + L-Arogenate <=> L-Aspartate + Prephenate (R01731, EC 2.6.1.57). Catalysed by aromatic-amino-acid transaminase: O3K_23585.
- L-Arogenate => L-Phenylalanine. L-Arogenate <=> L-Phenylalanine + H2O + CO2 (R00691, EC 4.2.1.51). Catalysed by chorismate mutase / prephenate dehydratase: pheA.
- Shikimate <=> 3-Dehydroshikimate. Shikimate + NAD+ <=> 3-Dehydroshikimate + NADH + H+ (R06847, EC 1.1.1.282). Catalysed by quinate/shikimate dehydrogenase: O3K_11775.
- Indoleglycerol phosphate <=> Indole. Indoleglycerol phosphate <=> Indole + D-Glyceraldehyde 3-phosphate (R02340, EC 4.2.1.20). Catalysed by tryptophan synthase alpha chain: trpA; tryptophan synthase beta chain: O3K_14040.
- Indole => L-Tryptophan. L-Serine + Indole <=> L-Tryptophan + H2O (R00674, EC 4.2.1.20). Catalysed by tryptophan synthase alpha chain: trpA; tryptophan synthase beta chain: O3K_14040.
- Quinate <=> 3-Dehydroquinate. Quinate + NAD+ <=> 3-Dehydroquinate + NADH + H+ (R01872, EC 1.1.1.282). Catalysed by quinate/shikimate dehydrogenase: O3K_11775.
- Quinate <=> 3-Dehydroquinate. Quinate + NADP+ <=> 3-Dehydroquinate + NADPH + H+ (R06846, EC 1.1.1.282). Catalysed by quinate/shikimate dehydrogenase: O3K_11775.

## Compounds on the reference map, across all species
Phosphoenolpyruvate; L-Tryptophan; L-Phenylalanine; L-Tyrosine; Anthranilate; 5-Phospho-alpha-D-ribose 1-diphosphate; Phenylpyruvate; 3,4-Dihydroxybenzoate; Chorismate; Prephenate; D-Erythrose 4-phosphate; Quinate; D-Fructose 1,6-bisphosphate; L-Aspartate 4-semialdehyde; Indole; Shikimate; 3-Hydroxybenzoate; L-Arogenate; 3-Dehydroquinate; D-Fructose 1-phosphate; 3-(4-Hydroxyphenyl)pyruvate; 5-O-(1-Carboxyvinyl)-3-phosphoshikimate; 1-(2-Carboxyphenylamino)-1-deoxy-D-ribulose 5-phosphate; 3-Dehydroshikimate; Shikimate 3-phosphate; Indoleglycerol phosphate; N-(5-Phospho-D-ribosyl)anthranilate; 2-Dehydro-3-deoxy-D-arabino-heptonate 7-phosphate; 6-Deoxy-5-ketofructose 1-phosphate; 2-Amino-3,7-dideoxy-D-threo-hept-6-ulosonic acid; L-Homophenylalanine; 2-Oxo-4-phenylbutyric acid; 2-Benzylmalic acid; 3-Benzylmalic acid; (4R,5R)-4,5-Dihydroxycyclohexa-1(6),2-diene-1-carboxylate

## Modules complete in this genome
- Shikimate pathway, phosphoenolpyruvate + erythrose-4P => chorismate (M00022)
- Tryptophan biosynthesis, chorismate => tryptophan (M00023)
- Phenylalanine biosynthesis, chorismate => phenylpyruvate => phenylalanine (M00024)
- Tyrosine biosynthesis, chorismate => HPP => tyrosine (M00025)

## Related pathways
- Glycolysis / Gluconeogenesis; Pentose phosphate pathway; Ubiquinone and other terpenoid-quinone biosynthesis; Tyrosine metabolism; Phenylalanine metabolism; Benzoate degradation; Tryptophan metabolism; Carbon fixation by Calvin cycle; Folate biosynthesis; Biosynthesis of siderophore group nonribosomal peptides
